1035195.3 (emmamglass/ProbioticsAndWomensHealth): Phenylalanine, tyrosine and tryptophan biosynthesis
Organism: Corynebacterium durum F0235
18 reactions and 27 genes.
The model file names no subsystems; reactions are grouped by the subsystem or pathway that their identifiers have in BiGG, VMH, KEGG or MetaCyc, so a group may be only a fragment of its pathway.
Identifiers like ptp:RCA23_c30470 are KEGG genes, often of other species, which seem to stand in for this genome's matching genes.

1. Shikimate 5-Dehydrogenase, EC 1.1.1.25, 1.1.1.282
   Shikimate + NADP ⇌ 3-Dehydroshikimate + NADPH + H+  (cytosol)
   Genes: ptp:RCA23_c30470 or chm:B842_07250 or cvt:B843_05445

2. 3-DEHYDROQUINATE-DEHYDRATASE-RXN, EC 4.2.1.10
   5-Dehydroquinate ⇌ H2O + 3-Dehydroshikimate  (cytosol)
   Genes: cpho:CPHO_05620

3. ATP:shikimate 3-phosphotransferase, EC 2.7.1.71
   ATP + Shikimate ⇌ 3-phosphoshikimate + ADP + H+  (cytosol)
   Genes: camg:CAMM_06415

4. 3-Phosphoshikimate 1-Carboxyvinyltransferase, EC 2.5.1.19
   Phosphoenolpyruvate + 3-phosphoshikimate → 5-O--1-Carboxyvinyl-3-phosphoshikimate + Phosphate  (cytosol)
   Genes: rar:RIA_1481 or cmq:B840_02785

5. Chorismate Synthase, EC 4.2.3.5
   5-O--1-Carboxyvinyl-3-phosphoshikimate → Phosphate + Chorismate  (cytosol)
   Genes: caqu:CAQU_06955

6. ANS, EC 4.1.3.27
   L-Glutamine + Chorismate → Pyruvate + L-Glutamate + Anthranilate + H+  (cytosol)
   Genes: chn:A605_13915 or chn:A605_13910 or psw:LK03_01175 or pfs:PFLU_1384

7. ANPRT, EC 2.4.2.18
   Anthranilate + PRPP → N-5-phosphoribosyl-anthranilate + PPi + H+  (cytosol)
   Genes: cvt:B843_12820 or daa:AKL17_1428

8. Pra Isomerase, EC 5.3.1.24
   N-5-phosphoribosyl-anthranilate ⇌ 1-(2-carboxyphenylamino)-1-deoxyribulose 5-phosphate  (cytosol)
   Genes: cdx:CDES_13755

9. 1-(2-Carboxyphenylamino)-1-deoxy-D-ribulose-5-phosphate, EC 4.1.1.48
   1-(2-carboxyphenylamino)-1-deoxyribulose 5-phosphate + H+ → Indoleglycerol phosphate + H2O + CO2  (cytosol)
   Genes: cdx:CDES_13755 or caqu:CAQU_08150

10. (1S,2R)-1-C-(Indol-3-Yl)Glycerol 3-Phosphate D-Glyceraldehyde-3-Phosphate-Lyase, EC 4.1.2.8, 4.2.1.20
   Indoleglycerol phosphate ⇌ indol + Glyceraldehyde3-phosphate  (cytosol)
   Genes: caqu:CAQU_12585 or cvt:B843_12805 or caqu:CAQU_12590

11. L-Serine hydro-lyase (adding indoleglycerol-phosphate), EC 4.2.1.122, 4.2.1.20
   L-Serine + indol → L-Tryptophan + H2O  (cytosol)
   Genes: caqu:CAQU_12585 or cvt:B843_12805 or caqu:CAQU_12590

12. Chorismate Pyruvate-Lyase (Amino-Accepting; Anthranilate-Forming), EC 4.1.3.27
   NH3 + Chorismate → H2O + Pyruvate + H+ + Anthranilate  (cytosol)
   Genes: chn:A605_13915 or chn:A605_13910 or psw:LK03_01175 or pfs:PFLU_1384

13. Chorismate Mutase, EC 5.4.99.5
   Chorismate → Prephenate  (cytosol)
   Genes: cgl:NCgl0819

14. Prephenate Dehydratase, EC 4.2.1.51, 4.2.1.91
   Prephenate + H+ → Phenylpyruvate + H2O + CO2  (cytosol)
   Genes: mmes:MMSR116_04655 or cted:CTEST_12485 or cun:Cul210932_2191 or ddn:DND132_2219

15. Prephenate Dehydrogenase, EC 1.3.1.12
   NAD + Prephenate → p-hydroxyphenylpyruvate + NADH + CO2  (cytosol)
   Genes: caqu:CAQU_00560

16. L-Arogenate hydro-lyase (decarboxylating), EC 4.2.1.51, 4.2.1.91
   Pretyrosine + H+ → L-Phenylalanine + H2O + CO2  (cytosol)
   Genes: mmes:MMSR116_04655 or cted:CTEST_12485 or cun:Cul210932_2191 or ddn:DND132_2219

17. Dahpsyn-Rxn.N, EC 2.5.1.54, 4.1.2.15
   H2O + Phosphoenolpyruvate + D-Erythrose4-phosphate → DAHP + Phosphate  (cytosol)
   Genes: caqu:CAQU_08545

18. 3-Dehydroquinate-Synthase-Rxn.D, EC 4.2.3.4
   DAHP → Phosphate + 5-Dehydroquinate  (cytosol)
   Genes: chn:A605_07885